model_Lplantarum_diamond_fast_sampler (BioSystemsUM/merlinv4_paper): Lysine biosynthesis
Organism: Lactiplantibacillus plantarum WCFS1
16 reactions and 18 genes.

1. L-Homoserine + NADP+ <=> L-Aspartate 4-semialdehyde + NADPH + H+, EC 1.1.1.3
   NADP+ + L-Homoserine ⇌ H+ + L-Aspartate 4-semialdehyde + NADPH  (inside)
   Genes: lp_2535 or lp_0571
   KEGG R01775

2. L-Homoserine + NAD+ <=> L-Aspartate 4-semialdehyde + NADH + H+, EC 1.1.1.3
   NAD+ + L-Homoserine ⇌ H+ + L-Aspartate 4-semialdehyde + NADH  (inside)
   Genes: lp_2535 or lp_0571
   KEGG R01773

3. L-Aspartate 4-semialdehyde + Orthophosphate + NADP+ <=> 4-Phospho-L-aspartate + NADPH + H+, EC 1.2.1.11
   NADP+ + L-Aspartate 4-semialdehyde + Orthophosphate ⇌ H+ + 4-Phospho-L-aspartate + NADPH  (inside)
   Genes: lp_2570 or lp_1346
   KEGG R02291

4. ATP + L-Aspartate <=> ADP + 4-Phospho-L-aspartate, EC 2.7.2.4
   L-Aspartate + ATP ⇌ ADP + 4-Phospho-L-aspartate  (inside)
   Genes: lp_0979
   KEGG R00480

5. L-Aspartate 4-semialdehyde + Pyruvate <=> (2S,4S)-4-Hydroxy-2,3,4,5-tetrahydrodipicolinate + H2O, EC 4.3.3.7
   L-Aspartate 4-semialdehyde + Pyruvate ⇌ H2O + (2S,4S)-4-Hydroxy-2,3,4,5-tetrahydrodipicolinate  (inside)
   Genes: lp_2685 or lp_2123
   KEGG R10147

6. 2,3,4,5-Tetrahydrodipicolinate + NADP+ + H2O <=> (2S,4S)-4-Hydroxy-2,3,4,5-tetrahydrodipicolinate + NADPH + H+, EC 1.17.1.8
   H2O + 2,3,4,5-Tetrahydrodipicolinate + NADP+ ⇌ H+ + NADPH + (2S,4S)-4-Hydroxy-2,3,4,5-tetrahydrodipicolinate  (inside)
   Genes: lp_1874
   KEGG R04199

7. 2,3,4,5-Tetrahydrodipicolinate + NAD+ + H2O <=> (2S,4S)-4-Hydroxy-2,3,4,5-tetrahydrodipicolinate + NADH + H+, EC 1.17.1.8
   H2O + 2,3,4,5-Tetrahydrodipicolinate + NAD+ ⇌ H+ + NADH + (2S,4S)-4-Hydroxy-2,3,4,5-tetrahydrodipicolinate  (inside)
   Genes: lp_1874
   KEGG R04198

8. 2,3,4,5-Tetrahydrodipicolinate + Acetyl-CoA + H2O <=> N-Acetyl-L-2-amino-6-oxopimelate + CoA, EC 2.3.1.89
   H2O + 2,3,4,5-Tetrahydrodipicolinate + Acetyl-CoA ⇌ N-Acetyl-L-2-amino-6-oxopimelate + CoA  (inside)
   Genes: lp_2264
   KEGG R04364

9. (2R,3R)-3-Methylglutamyl-5-semialdehyde-N6-lysine <=> L-Pyrrolysine + H2O
   (2R,3R)-3-Methylglutamyl-5-semialdehyde-N6-lysine ⇌ H2O + L-Pyrrolysine  (inside)
   KEGG R10013

10. N-Succinyl-LL-2,6-diaminoheptanedioate + H2O <=> Succinate + LL-2,6-Diaminoheptanedioate, EC 3.5.1.18
   H2O + N-Succinyl-LL-2,6-diaminoheptanedioate ⇌ LL-2,6-Diaminoheptanedioate + Succinate  (inside)
   Genes: lp_1923 or lp_2855
   KEGG R02734

11. LL-2,6-Diaminoheptanedioate <=> meso-2,6-Diaminoheptanedioate, EC 5.1.1.7
   LL-2,6-Diaminoheptanedioate ⇌ meso-2,6-Diaminoheptanedioate  (inside)
   Genes: lp_2185
   KEGG R02735

12. meso-2,6-Diaminoheptanedioate <=> L-Lysine + CO2, EC 4.1.1.20
   meso-2,6-Diaminoheptanedioate ⇌ L-Lysine + CO2  (inside)
   Genes: lp_1713
   KEGG R00451

13. LysW-gamma-L-lysine + H2O <=> L-Lysine + alpha-Aminoadipate carrier protein LysW, EC 3.5.1.130
   H2O + LysW-gamma-L-lysine ⇌ alpha-Aminoadipate carrier protein LysW + L-Lysine  (inside)
   Genes: lp_0488
   KEGG R09779

14. ATP + UDP-N-acetylmuramoyl-L-alanyl-D-glutamate + meso-2,6-Diaminoheptanedioate <=> ADP + Orthophosphate + UDP-N-acetylmuramoyl-L-alanyl-gamma-D-glutamyl-meso-2,6-diaminopimelate, EC 6.3.2.13
   meso-2,6-Diaminoheptanedioate + ATP + UDP-N-acetylmuramoyl-L-alanyl-D-glutamate ⇌ ADP + UDP-N-acetylmuramoyl-L-alanyl-gamma-D-glutamyl-meso-2,6-diaminopimelate + Orthophosphate  (inside)
   Genes: lp_0977
   KEGG R02788

15. ATP + UDP-N-acetylmuramoyl-L-alanyl-gamma-D-glutamyl-meso-2,6-diaminopimelate + D-Alanyl-D-alanine <=> ADP + Orthophosphate + UDP-N-acetylmuramoyl-L-alanyl-D-glutamyl-6-carboxy-L-lysyl-D-alanyl-D-alanine, EC 6.3.2.10
   D-Alanyl-D-alanine + ATP + UDP-N-acetylmuramoyl-L-alanyl-gamma-D-glutamyl-meso-2,6-diaminopimelate ⇌ UDP-N-acetylmuramoyl-L-alanyl-D-glutamyl-6-carboxy-L-lysyl-D-alanyl-D-alanine + ADP + Orthophosphate  (inside)
   Genes: lp_0518
   KEGG R04617

16. N6-Acetyl-LL-2,6-diaminoheptanedioate + H2O <=> Acetate + LL-2,6-Diaminoheptanedioate, EC 3.5.1.47
   N6-Acetyl-LL-2,6-diaminoheptanedioate + H2O ⇌ Acetate + LL-2,6-Diaminoheptanedioate  (inside)
   Genes: lp_3044 or lp_2263
   KEGG R02733

Genes: lp_2535, lp_0571, lp_2264, lp_1923, lp_2855, lp_0488, lp_2185, lp_2570, lp_1346, lp_1713, lp_3044, lp_2263, lp_1874, lp_0979, lp_0518, lp_0977, lp_2685, lp_2123